Nicotinate and nicotinamide metabolism - Curtobacterium flaccumfaciens AGQB46
KEGG pathway cpoi00760
Organism: Curtobacterium flaccumfaciens AGQB46 (Prokaryotes > Bacteria > Actinomycetota > Curtobacterium)
Derived from the reference map by orthology, which does not show that the pathway is active here.
Only part of this genome's gene assignments is listed here.
Class: Metabolism > Metabolism of cofactors and vitamins

[NAD biosynthesis, aspartate => quinolinate => NAD (module M00115, partly present)]
(1) L-Aspartate => Iminoaspartate. Reaction R00481 or R07410 or R07407.
(2) Iminoaspartate => Quinolinate. Quinolinate + 2 H2O + Orthophosphate <=> Iminoaspartate + Glycerone phosphate (R04292, EC 2.5.1.72). Catalysed by quinolinate synthase: nadA (OE229_15180).
(3) Quinolinate => Nicotinate D-ribonucleotide. Nicotinate D-ribonucleotide + Diphosphate + CO2 <=> Quinolinate + 5-Phospho-alpha-D-ribose 1-diphosphate (R03348, EC 2.4.2.19). Catalysed by nicotinate-nucleotide pyrophosphorylase (carboxylating): nadC (OE229_15170).
(4) Nicotinate D-ribonucleotide <=> Deamino-NAD+. ATP + Nicotinate D-ribonucleotide <=> Diphosphate + Deamino-NAD+ (R03005, EC 2.7.7.18). Catalysed by nicotinate-nucleotide adenylyltransferase: nadD (OE229_08185).
(5) Deamino-NAD+ => NAD+. ATP + Deamino-NAD+ + Ammonia <=> AMP + Diphosphate + NAD+ (R00189, EC 6.3.1.5). Catalysed by NAD+ synthase: nadE (OE229_00290).

[Further reactions]
- Deamino-NAD+ => Nicotinate D-ribonucleotide. Deamino-NAD+ + H2O <=> AMP + Nicotinate D-ribonucleotide (R03004, EC 3.6.1.22). Catalysed by NAD+ diphosphatase: nudC (OE229_07325).
- NAD+ => Nicotinamide D-ribonucleotide. NAD+ + H2O <=> AMP + Nicotinamide D-ribonucleotide (R00103, EC 3.6.1.22). Catalysed by NAD+ diphosphatase: nudC.
- Nicotinamide D-ribonucleotide <=> NAD+. ATP + Nicotinamide D-ribonucleotide <=> Diphosphate + NAD+ (R00137, EC 2.7.7.18). Catalysed by nicotinate-nucleotide adenylyltransferase: nadD.
